2-Oxocarboxylic acid metabolism - Campylobacter novaezeelandiae
KEGG pathway cnv01210
Organism: Campylobacter novaezeelandiae (Prokaryotes > Bacteria > Campylobacterota > Campylobacter)
Projected from a reference pathway through KEGG orthologs, so not all of it need apply to this organism.
Only part of this genome's gene assignments is listed here.
Class: Pathway map

## Reactions
- 3-Methyl-2-oxobutanoic acid + Acetyl-CoA => alpha-Isopropylmalate. alpha-Isopropylmalate + CoA <=> Acetyl-CoA + 3-Methyl-2-oxobutanoic acid + H2O (R01213, EC 2.3.3.13). Catalysed by 2-isopropylmalate synthase: CNZW441b_0965.
- L-Aspartate => 4-Phospho-L-aspartate. ATP + L-Aspartate <=> ADP + 4-Phospho-L-aspartate (R00480, EC 2.7.2.4). Catalysed by aspartate kinase: lysC (CNZW441b_0862).
- 4-Phospho-L-aspartate => L-Aspartate 4-semialdehyde. L-Aspartate 4-semialdehyde + Orthophosphate + NADP+ <=> 4-Phospho-L-aspartate + NADPH + H+ (R02291, EC 1.2.1.11). Catalysed by aspartate-semialdehyde dehydrogenase: asd (CNZW441b_0796).
- Links 2-Oxoglutarate + L-Phenylalanine and L-Glutamate + Phenylpyruvate. L-Phenylalanine + 2-Oxoglutarate <=> Phenylpyruvate + L-Glutamate (R00694, EC 2.6.1.1). Catalysed by aspartate aminotransferase: aspB (CNZW441b_0937).
- Links 2-Oxoglutarate + L-Tyrosine and L-Glutamate + 3-(4-Hydroxyphenyl)pyruvate. L-Tyrosine + 2-Oxoglutarate <=> 3-(4-Hydroxyphenyl)pyruvate + L-Glutamate (R00734, EC 2.6.1.1). Catalysed by aspartate aminotransferase: aspB.
- 2-Oxoglutarate => Succinyl-CoA. 2 Reduced ferredoxin + Succinyl-CoA + CO2 + 2 H+ <=> 2 Oxidized ferredoxin + 2-Oxoglutarate + CoA (R01197, EC 1.2.7.11, 1.2.7.3). Catalysed by 2-oxoglutarate/2-oxoacid ferredoxin oxidoreductase subunit alpha: oorA (CNZW441b_0973); 2-oxoglutarate/2-oxoacid ferredoxin oxidoreductase subunit beta: oorB (CNZW441b_0972); 2-oxoglutarate ferredoxin oxidoreductase subunit delta: oorD (CNZW441b_0974); 2-oxoglutarate ferredoxin oxidoreductase subunit gamma: oorC (CNZW441b_0971).
- Pyruvate => Acetyl-CoA. 2 Reduced ferredoxin + Acetyl-CoA + CO2 + 2 H+ <=> 2 Oxidized ferredoxin + Pyruvate + CoA (R01196, EC 1.2.7.1, 1.2.7.11). Catalysed by 2-oxoglutarate/2-oxoacid ferredoxin oxidoreductase subunit alpha: oorA; 2-oxoglutarate/2-oxoacid ferredoxin oxidoreductase subunit beta: oorB; pyruvate-ferredoxin/flavodoxin oxidoreductase: por (CNZW441b_1397).
- Pyruvate => Acetyl-CoA. Pyruvate + CoA + Oxidized flavodoxin <=> Acetyl-CoA + CO2 + Reduced flavodoxin (R10866, EC 1.2.8.1). Catalysed by pyruvate-ferredoxin/flavodoxin oxidoreductase: por.
- Oxaloacetate <=> L-Aspartate. L-Aspartate + 2-Oxoglutarate <=> Oxaloacetate + L-Glutamate (R00355, EC 2.6.1.1). Catalysed by aspartate aminotransferase: aspB.

## Modules complete in this genome
- Pyruvate oxidation, pyruvate => acetyl-CoA (M00307)
